# Nitrogen metabolism - Riemerella anatipestifer CH3
KEGG pathway rat00910
Organism: Riemerella anatipestifer CH3 (Prokaryotes > Bacteria > Bacteroidota > Riemerella)
The steps and any description are KEGG's general ones. This genome's genes are matched to them by orthology.
Class: Metabolism > Energy metabolism

Reactions:
* Nitrous oxide => Nitrogen. Nitrogen + 2 Ferricytochrome c + H2O <=> Nitrous oxide + 2 Ferrocytochrome c + 2 H+ (R02804, EC 1.7.2.4). Catalysed by nitrous-oxide reductase: M949_0624.
* Nitrite => Ammonia. Ammonia + 2 H2O + 6 Ferricytochrome c <=> Nitrite + 6 Ferrocytochrome c + 6 H+ (R05712, EC 1.7.2.2). Catalysed by nitrite reductase (cytochrome c-552): M949_1412; cytochrome c nitrite reductase small subunit: M949_1411.
* Ammonia => L-Glutamine. ATP + L-Glutamate + Ammonia <=> ADP + Orthophosphate + L-Glutamine (R00253, EC 6.3.1.2). Catalysed by glutamine synthetase: M949_1068.
* L-Glutamate <=> Ammonia. L-Glutamate + NADP+ + H2O <=> 2-Oxoglutarate + Ammonia + NADPH + H+ (R00248, EC 1.4.1.4). Catalysed by glutamate dehydrogenase (NADP+): M949_1516.
* CO2 => HCO3-. HCO3- + H+ <=> CO2 + H2O (R10092, EC 4.2.1.1). Catalysed by carbonic anhydrase: M949_1485.
